Bile acid biosynthesis in Homo sapiens (part 1 of 2)
Subsystem of blankName (saracardoso/Metabolic_Models), a genome-scale metabolic model of Homo sapiens. It holds 230 reactions and 97 genes.

reaction | equation | compartment | EC | gene rule | PMID
MAR01581 | cholesterol + H+ + NADPH + O2 -> 7alpha-hydroxycholesterol + H2O + NADP+ | endoplasmic reticulum | 1.14.13.17 | CYP7A1 | 1591235, 2106520, 7288293 Closed in the default model.
MAR01584 | 7alpha-hydroxycholesterol + NAD+ -> 7alpha-hydroxycholest-4-en-3-one + H+ + NADH | endoplasmic reticulum | 1.1.1.181 | HSD3B7 | - Closed in the default model.
MAR01589 | 7alpha-hydroxycholest-4-en-3-one + H+ + NADPH + O2 -> 7alpha,12alpha-dihydroxycholest-4-en-3-one + H2O + NADP+ | endoplasmic reticulum | 1.14.13.95 | CYP8B1 | 1591235, 6806291 Closed in the default model.
MAR01590 | 7alpha-hydroxycholest-4-en-3-one + H+ + NADH + O2 -> 7alpha,12alpha-dihydroxycholest-4-en-3-one + H2O + NAD+ | endoplasmic reticulum | 1.14.13.95 | CYP8B1 | - Closed in the default model.
MAR01585 | 7alpha-hydroxycholesterol + NADP+ -> 7alpha-hydroxycholest-4-en-3-one + H+ + NADPH | endoplasmic reticulum | 1.1.1.181 | HSD3B7 | 12679481 Closed in the default model.
MAR01595 | 7alpha,12alpha-dihydroxycholest-4-en-3-one + H+ + NADPH -> 7alpha,12alpha-dihydroxy-5beta-cholestan-3-one + NADP+ | cytosol | 1.3.1.3, 1.3.99.6 | AKR1D1 | 7508385 Closed in the default model.
MAR01598 | 7alpha,12alpha-dihydroxy-5beta-cholestan-3-one + H+ + NADH -> 5beta-cholestan-3alpha,7alpha,12alpha-triol + NAD+ | cytosol | 1.1.1.50 | AKR1C4 | 1591235, 3459552 Closed in the default model.
MAR01604 | 5beta-cholestan-3alpha,7alpha,12alpha-triol + H+ + NADPH + O2 -> 5beta-cholestane-3alpha,7alpha,12alpha,26-tetrol + H2O + NADP+ | cytosol | 1.14.13.15 | CYP27A1 | 1591235, 271969, 4026854, 7077149 Closed in the default model.
MAR01608 | 5beta-cholestane-3alpha,7alpha,12alpha,26-tetrol + NAD+ -> 3alpha,7alpha,12alpha-trihydroxy-5beta-cholestan-26-al + H+ + NADH | cytosol | 1.14.13.15 | CYP27A1 | 1591235, 6338006 Closed in the default model.
MAR01611 | 3alpha,7alpha,12alpha-trihydroxy-5beta-cholestan-26-al + H2O + NAD+ -> 3alpha,7alpha,12alpha-trihydroxy-5beta-cholestanate + 2 H+ + NADH | cytosol | 1.14.13.15 | CYP27A1 | 1591235, 5723340, 5914340 Closed in the default model.
MAR01627 | 3alpha,7alpha,12alpha-trihydroxy-5beta-cholestanate + ATP + CoA -> 25(R)THCA-CoA + AMP + PPi | cytosol | 6.2.1.7 | SLC27A5 or SLC27A2 | 10479480, 10749848, 11980911
Aldehyde Dehydrogenase (NAD+) | 3alpha,7alpha,12alpha-trihydroxy-5beta-cholestanate + 2 H+ + NADH -> H2O + NAD+ + 3alpha,7alpha,12alpha-trihydroxy-5beta-cholestan-27-al | cytosol | 1.2.1.3 | ALDH3A1 or ALDH9A1 | 1591235 Closed in the default model.
RE2626C | H2O + NADP+ + 3alpha,7alpha,12alpha-trihydroxy-5beta-cholestan-27-al -> 3alpha,7alpha,12alpha-trihydroxy-5beta-cholestanate + 2 H+ + NADPH | cytosol | - | - | 9210654, 9660774 Closed in the default model.
MAR01803 | 3alpha,7alpha,12alpha-trihydroxy-5beta-cholestan-26-al + H+ + NADH -> 5beta-cholestane-3alpha,7alpha,12alpha,27-tetraol + NAD+ | cytosol | 1.14.13.15 | CYP27A1 | 9660774 Closed in the default model.
MAR01804 | 5beta-cholestane-3alpha,7alpha,12alpha,27-tetraol + H+ + NADPH + O2 -> 5beta-cholestane-3alpha,7alpha,12alpha,27,27-pentaol + H2O + NADP+ | cytosol | 1.14.13.- | CYP2E1 or CYP27A1 | 9210654, 9660774 Closed in the default model.
RE3252C | 5beta-cholestane-3alpha,7alpha,12alpha,27,27-pentaol -> H2O + 3alpha,7alpha,12alpha-trihydroxy-5beta-cholestan-27-al | cytosol | - | - | 9210654, 9660774 Closed in the default model.
RE3251C | 5beta-cholestane-3alpha,7alpha,12alpha,26-tetrol + H+ + NADPH + O2 -> 5beta-cholestane-3alpha,7alpha,12alpha,27,27-pentaol + H2O + NADP+ | cytosol | - | - | 9210654, 9660774 Closed in the default model.
MAR01599 | 7alpha,12alpha-dihydroxy-5beta-cholestan-3-one + H+ + NADPH -> 5beta-cholestan-3alpha,7alpha,12alpha-triol + NADP+ | cytosol | 1.1.1.50, 1.1.1.213 | AKR1C2 or AKR1C1 or AKR1C3 or AKR1C4 | 1591235, 3459552 Closed in the default model.
MAR01605 | 5beta-cholestan-3alpha,7alpha,12alpha-triol + H+ + NADPH + O2 -> 5beta-cholestane-3alpha,7alpha,12alpha,26-tetrol + H2O + NADP+ | mitochondria | 1.14.13.15 | CYP27A1 | 1708392, 2019602, 9660774 Closed in the default model.
MAR01609 | 5beta-cholestane-3alpha,7alpha,12alpha,26-tetrol + NAD+ -> 3alpha,7alpha,12alpha-trihydroxy-5beta-cholestan-26-al + H+ + NADH | mitochondria | 1.14.13.15 | CYP27A1 | - Closed in the default model.
MAR01613 | 3alpha,7alpha,12alpha-trihydroxy-5beta-cholestan-26-al + NADH + O2 -> 3alpha,7alpha,12alpha-trihydroxy-5beta-cholestanate + H2O + NAD+ | mitochondria | 1.14.13.15 | CYP27A1 | - Closed in the default model.
Aldehyde Dehydrogenase (NAD+) | 3alpha,7alpha,12alpha-trihydroxy-5beta-cholestanate + 2 H+ + NADH -> 3alpha,7alpha,12alpha-trihydroxy-5beta-cholestan-27-al + H2O + NAD+ | mitochondria | 1.2.1.3 | ALDH2 or ALDH1B1 or ALDH7A1 | 1591235 Closed in the default model.
MAR01806 | 3alpha,7alpha,12alpha-trihydroxy-5beta-cholestan-27-al + H+ + NADH -> 5beta-cholestane-3alpha,7alpha,12alpha,27-tetraol + NAD+ | mitochondria | 1.14.13.15 | CYP27A1 | 9660774 Closed in the default model.
MAR01805 | 5beta-cholestane-3alpha,7alpha,12alpha,27-tetraol + H+ + NADPH + O2 -> 5beta-cholestane-3alpha,7alpha,12alpha,27,27-pentaol + H2O + NADP+ | mitochondria | 1.14.13.- | CYP2E1 or CYP27A1 | 9210654, 9660774 Closed in the default model.
MAR01807 | 3alpha,7alpha,12alpha-trihydroxy-5beta-cholestan-27-al + H2O -> 5beta-cholestane-3alpha,7alpha,12alpha,27,27-pentaol | mitochondria | 1.14.13.15 | CYP27A1 | 9210654, 9660774 Closed in the default model.
RE2626M | 3alpha,7alpha,12alpha-trihydroxy-5beta-cholestan-27-al + H2O + NADP+ -> 3alpha,7alpha,12alpha-trihydroxy-5beta-cholestanate + 2 H+ + NADPH | mitochondria | - | CYP27A1 | 9210654, 9660774 Closed in the default model.
MAR01614 | 3alpha,7alpha,12alpha-trihydroxy-5beta-cholestan-26-al + NADPH + O2 -> 3alpha,7alpha,12alpha-trihydroxy-5beta-cholestanate + H2O + NADP+ | mitochondria | 1.14.13.15 | CYP27A1 | 1708392, 9660774 Closed in the default model.
MAR01610 | 5beta-cholestane-3alpha,7alpha,12alpha,26-tetrol + NADP+ -> 3alpha,7alpha,12alpha-trihydroxy-5beta-cholestan-26-al + H+ + NADPH | mitochondria | 1.14.13.15 | CYP27A1 | 1708392, 9660774 Closed in the default model.
RE2625M | 5beta-cholestane-3alpha,7alpha,12alpha,26-tetrol + NAD+ -> 3alpha,7alpha,12alpha-trihydroxy-5beta-cholestan-27-al + H+ + NADH | mitochondria | 1.14.13.67 | CYP27A1 | 9660774 Closed in the default model.
RE3251M | 5beta-cholestane-3alpha,7alpha,12alpha,26-tetrol + H+ + NADPH + O2 -> 5beta-cholestane-3alpha,7alpha,12alpha,27,27-pentaol + H2O + NADP+ | mitochondria | - | CYP27A1 | 9210654, 9660774 Closed in the default model.
MAR01624 | 3alpha,7alpha,12alpha-trihydroxy-5beta-cholestanate + ATP + CoA -> 25(R)THCA-CoA + AMP + PPi | endoplasmic reticulum | 6.2.1.7 | SLC27A5 or SLC27A2 | 10198260, 3183523, 8301225
MAR01625 | 3alpha,7alpha,12alpha-trihydroxy-5beta-cholestanate + ATP + CoA -> 25(R)THCA-CoA + AMP + PPi | peroxisome | 6.2.1.7 | SLC27A5 or SLC27A2 | -
MAR01632 | 25(R)THCA-CoA -> 25(S)THCA-CoA | peroxisome | 5.1.99.4 | AMACR | 11864182, 11060344, 10709654, 11060344, 11060344
MAR01638 | 25(S)THCA-CoA + FADH2 + O2 -> 3alpha,7alpha,12alpha-trihydroxy-5beta-cholest-24-enoyl-CoA + FAD + 2 H2O | peroxisome | 1.3.3.6, 1.17.99.- | ACOX3 or ACOX1 | -
MAR01642 | 3alpha,7alpha,12alpha-trihydroxy-5beta-cholest-24-enoyl-CoA + H2O -> (24R,25R)3alpha,7alpha,12alpha,24-tetrahydroxy-5beta-cholestanoyl-CoA | peroxisome | 4.2.1.107 | ACAA1 and EHHADH and HSD17B4 | 8902629
MAR01646 | (24R,25R)3alpha,7alpha,12alpha,24-tetrahydroxy-5beta-cholestanoyl-CoA + NAD+ -> 3alpha,7alpha,12alpha-trihydroxy-5beta-24-oxocholestanoyl-CoA + H+ + NADH | peroxisome | 1.1.1.35, 1.1.1.211 | ACAA1 and EHHADH and HSD17B4 | 11330072
MAR01652 | 3alpha,7alpha,12alpha-trihydroxy-5beta-24-oxocholestanoyl-CoA + CoA -> choloyl-CoA + propanoyl-CoA | peroxisome | 2.3.1.176, 2.3.1.16 | ACAA1 or SCP2 or MYO5B | 1121274, 11356164, 6378901
MAR01663 | choloyl-CoA + H2O -> cholate + CoA + H+ | peroxisome | 3.1.2.27 | ACOT8 | 11454857, 10944470, 10817395, 11673457
MAR01667 | choloyl-CoA + taurine -> CoA + taurocholate | peroxisome | 2.3.1.65 | BAAT | 10884298, 12239217, 12543708, 15026425, 3741411, 6884990
Bile Acid Coenzyme A: Amino Acid N-Acyltransferase | choloyl-CoA + glycine -> CoA + glycocholate | peroxisome | 2.3.1.65 | BAAT | - Closed in the default model.
Hydroxysteroid (17-Beta) Dehydrogenase 4 | 3alpha,7alpha,12alpha-trihydroxy-5beta-cholest-24-enoyl-CoA + H+ + NADPH + O2 -> 3alpha,7alpha,12alpha-trihydroxy-5beta-24-oxocholestanoyl-CoA + H2O + NADP+ | peroxisome | 3.10.1.1 | HSD17B4 | - Closed in the default model.
MAR01639 | 25(S)THCA-CoA + O2 -> 3alpha,7alpha,12alpha-trihydroxy-5beta-cholest-24-enoyl-CoA + H2O2 | peroxisome | 1.3.3.6, 1.17.99.- | ACOX3 or ACOX1 | 11356170, 8943006 Closed in the default model.
MAR01635 | 25(R)THCA-CoA -> 25(S)THCA-CoA | mitochondria | 5.1.99.4 | AMACR | 11864182, 11060344, 10709654, 11060344, 11060344
MAR01637 | 25(S)THCA-CoA + O2 -> 3alpha,7alpha,12alpha-trihydroxy-5beta-cholest-24-enoyl-CoA + H2O2 | mitochondria | 1.3.3.6, 1.17.99.- | ACOX3 or ACOX1 | 10709654
MAR01653 | 3alpha,7alpha,12alpha-trihydroxy-5beta-24-oxocholestanoyl-CoA + CoA -> choloyl-CoA + propanoyl-CoA | mitochondria | 2.3.1.176, 2.3.1.16 | ACAA1 or SCP2 or MYO5B | 1121274, 11356164, 6378901
MAR01662 | choloyl-CoA + H2O -> cholate + CoA + H+ | mitochondria | 3.1.2.27 | ACOT8 | 11454857, 10944470, 10817395, 11673457
MAR03799 | H2O + propanoyl-CoA -> CoA + H+ + propanoate | mitochondria | 3.1.2.2 | ACOT7 or ACOT2 or BAAT or ACOT4 or ACOT1 or ACOT6 | 11013297, 11013297 Closed in the default model.
MAR01659 | ATP [cytosol] + choloyl-CoA [cytosol] + H2O [cytosol] -> ADP [cytosol] + choloyl-CoA [peroxisome] + H+ [cytosol] + Pi [cytosol] | several | - | IDH3G or PDZD4 or ABCD1 or SLC6A8 or PNCK or DUSP9 or SSR4 or SRPK3 or BCAP31 or PLXNB3 or L1CAM | 18619829 Closed in the default model.
MAR01660 | choloyl-CoA + H2O -> cholate + CoA + H+ | cytosol | 3.1.2.27 | ACOT8 | 10884298
MAR01830 | cholate + H2O + NADP+ -> 3alpha,12alpha-dihydroxy-5beta-cholanate + H+ + NADPH + O2 | cytosol | 1.14.13.17 | CYP7A1 | 12393855, 11344576
MAR01832 | 3alpha,12alpha-dihydroxy-5beta-cholanate + ATP + CoA <-> AMP + deoxycholoyl-CoA + PPi | cytosol | 6.2.1.7 | SLC27A5 or SLC27A2 | 6639941
MAR01835 | CoA + H+ + taurodeoxycholate <-> deoxycholoyl-CoA + taurine | cytosol | 2.3.1.65 | BAAT | 11980911, 11980911, 10884298
MAR10069 | deoxycholoyl-CoA + glycine -> CoA + glycodeoxycholate | cytosol | - | - | -
MAR01834 | 3alpha,12alpha-dihydroxy-5beta-cholanate + glycine + H+ <-> glycodeoxycholate + H2O | cytosol | 3.5.1.24 | - | -
Glycodeoxycholic acid sulfotransferase | glycodeoxycholate + PAPS -> H+ + PAP + Glycodeoxycholic acid 3-sulfate | cytosol | 2.8.2.14 | SULT2A1 | 16949895, 19131563, 25210150 Closed in the default model.
MAR01843 | PAPS + taurolithocholate <-> H+ + PAP + sulfotaurolithocholate | cytosol | 2.8.2.14 | SULT2A1 | -
MAR01668 | choloyl-CoA + taurine -> CoA + taurocholate | cytosol | 2.3.1.65 | BAAT | 10884298, 12239217, 12543708, 15026425, 3741411, 6884990 Closed in the default model.
Taurocholic acid sulfotransferase | PAPS + taurocholate -> H+ + PAP + Taurocholic acid 3-sulfate | cytosol | 2.8.2.14 | SULT2A1 | 16949895, 19131563, 25210150 Closed in the default model.
MAR01723 | chenodeoxycholoyl-CoA + taurine -> CoA + taurochenodeoxycholate | cytosol | 2.3.1.65 | BAAT | 12810727, 6884990 Closed in the default model.
Taurochenodeoxycholic acid 6alpha-hydroxylase | NADPH + O2 + taurochenodeoxycholate -> H2O + NADP+ + Taurohyocholic acid; N-(3alpha,6alpha,7alpha-Trihydroxy-5beta-cholan-24-oyl)taurine | cytosol | 1.14.13.97 | CYP3A4 | 10216279, 17263554 Closed in the default model.
Taurochenodeoxycholic acid sulfotransferase | PAPS + taurochenodeoxycholate -> H+ + PAP + Taurochenodeoxycholic acid 3-sulfate | cytosol | 2.8.2.14 | SULT2A1 | 16949895, 19131563, 25210150 Closed in the default model.
MAR01841 | AMP + H+ + PPi + taurolithocholate <-> ATP + lithocholate + taurine | cytosol | 6.2.1.-, 2.3.1.65 | BAAT | 11980911, 11980911
MAR01838 | 2 H+ + lithocholate + NADPH + O2 -> H2O + hyodeoxycholate + NADP+ | cytosol | 1.14.13.97 | CYP3A4 | - Closed in the default model.
UDP-Glucuronosyltransferase (UGT) cytosolic (hyodeoxycholic acid) | hyodeoxycholate + UDP-glucuronate -> H+ + UDP + Hyodeoxycholic acid-24glucuronide, HDCA-24G | cytosol | 2.4.1.17 | UGT2A3 or UGT2A1 or UGT1A3 | 10529008, 8244999, 21995321, 23756265 Closed in the default model.
UDP-Glucuronosyltransferase (UGT) cytosolic (hyodeoxycholic acid) | hyodeoxycholate + UDP-glucuronate -> H+ + UDP + Hyodeoxycholic acid-6glucuronide, HDCA-6G | cytosol | 2.4.1.17 | UGT2A3 or UGT2B4 or UGT2B7 or UGT2A1 | 10529008, 8244999, 23756265 Closed in the default model.
MAR10121 | ATP + CoA + hyodeoxycholate -> AMP + H+ + PPi + hyodeoxycholoyl-CoA | cytosol | 6.2.1.7 | - | - Closed in the default model.
MAR10122 | H2O + hyodeoxycholoyl-CoA -> CoA + hyodeoxycholate | cytosol | - | - | - Closed in the default model.
MAR10123 | taurine + hyodeoxycholoyl-CoA -> CoA + H+ + tauro-hyodeoxycholic acid | cytosol | - | - | - Closed in the default model.
MAR10124 | glycine + hyodeoxycholoyl-CoA -> CoA + H+ + glycohyodeoxycholic acid | cytosol | - | - | - Closed in the default model.
MAR01839 | H+ + lithocholate + NADPH + O2 -> 3alpha,12alpha-dihydroxy-5beta-cholanate + H2O + NADP+ | cytosol | 1.14.13.95 | CYP8B1 | 11980911 Closed in the default model.
3-dehydro-deoxycholic acid formation | 3alpha,12alpha-dihydroxy-5beta-cholanate + H+ + NADPH + O2 -> 2 H2O + NADP+ + 3-dehydro-Deoxycholate | cytosol | 1.14.13.97 | CYP3A4 | 15708356, 17263554 Closed in the default model.
UDP-Glucuronosyltransferase (UGT) cytosolic (deoxycholic acid) | 3alpha,12alpha-dihydroxy-5beta-cholanate + UDP-glucuronate -> UDP + Deoxycholic acid-24glucuronide, CDA-24G | cytosol | 2.4.1.17 | UGT2B7 or UGT2A1 | 23756265, 21995321 Closed in the default model.
UDP-Glucuronosyltransferase (UGT) cytosolic (deoxycholic acid) | 3alpha,12alpha-dihydroxy-5beta-cholanate + UDP-glucuronate -> UDP + Deoxycholic acid-3glucuronide, CDA-3G | cytosol | 2.4.1.17 | UGT2B7 or UGT2A1 | 23756265, 21995321 Closed in the default model.
Deoxycholic acid sulfotransferase | 3alpha,12alpha-dihydroxy-5beta-cholanate + PAPS -> H+ + PAP + Deoxycholic acid 3-sulfate | cytosol | 2.8.2.14 | SULT2A1 | 16949895, 19131563, 25210150 Closed in the default model.
MAR01844 | AMP + glycolithocholate + H+ + PPi <-> ATP + glycine + lithocholate | cytosol | 6.2.1.-, 2.3.1.65 | BAAT | 11980911, 11980911
MAR01670 | choloyl-CoA + glycine -> CoA + glycocholate | cytosol | 2.3.1.65 | BAAT | 10884298, 12239217, 12543708, 15026425, 3741411, 6884990
Glycocholic acid sulfotransferase | glycocholate + PAPS -> H+ + PAP + Glycocholic acid 3-sulfate | cytosol | 2.8.2.14 | SULT2A1 | 16949895, 19131563, 25210150 Closed in the default model.
MAR01722 | chenodeoxycholoyl-CoA + glycine -> CoA + glycochenodeoxycholate | cytosol | 2.3.1.65 | BAAT | 12810727, 6884990 Closed in the default model.
Glycochenodeoxycholic acid sulfotransferase | glycochenodeoxycholate + PAPS -> H+ + PAP + Glycochenodeoxycholic acid 3-sulfate | cytosol | 2.8.2.14 | SULT2A1 | 16949895, 19131563, 25210150 Closed in the default model.
Formation of Glycoursodeoxycholate | glycine + Ursodeoxycholyl Coenzyme A -> CoA + glycoursodeoxycholate | cytosol | - | BAAT | 11344576, 6631218
Transport of Bile Acid, Glycoursodeoxycholate, Active Transport | ATP [cytosol] + glycoursodeoxycholate [cytosol] + H2O [cytosol] -> ADP [cytosol] + glycoursodeoxycholate [extracellular] + H+ [cytosol] + Pi [cytosol] | several | - | ABCB11 or ABCC3 or ABCC11 | 19498215
Glycoursodeoxycholic acid sulfotransferase | glycoursodeoxycholate + PAPS -> H+ + PAP + Glycoursodeoxycholic acid 3-sulfate | cytosol | 2.8.2.14 | SULT2A1 | 16949895, 19131563, 25210150 Closed in the default model.
MAR10108 | glycine + hyocholoyl-CoA -> CoA + H+ + glycohyocholic acid | cytosol | - | - | 12810727, 6884990 Closed in the default model.
MAR10114 | glycine + dehydrocholoyl-CoA -> CoA + H+ + glycodehydrocholic acid | cytosol | - | - | 12810727, 6884990 Closed in the default model.
MAR10131 | glycine + ursodeoxycholoyl-CoA -> CoA + glycoursodeoxycholate | cytosol | - | - | - Closed in the default model.
3-dehydro-lithocholic acid formation | H+ + lithocholate + NADPH + O2 -> 2 H2O + NADP+ + 3-dehydro-Lithocholate | cytosol | 1.14.13.97 | CYP3A4 | 15708356, 17263554 Closed in the default model.
UDP-Glucuronosyltransferase (UGT) cytosolic (lithocholic acid) | lithocholate + UDP-glucuronate -> UDP + Lithocholic acid-24glucuronide, CDCA-24G | cytosol | 2.4.1.17 | UGT2A3 or UGT2B7 or UGT2A1 or UGT1A3 | 17058234, 23756265, 25210150 Closed in the default model.
UDP-Glucuronosyltransferase (UGT) cytosolic (lithocholic acid) | lithocholate + UDP-glucuronate -> UDP + Lithocholic acid-3glucuronide, CDCA-3G | cytosol | 2.4.1.17 | UGT2A3 or UGT2B7 or UGT2A1 | 17058234, 23756265, 25210150, 16749861, 10529008, 21995321 Closed in the default model.
Lithocholic acid sulfotransferase | lithocholate + PAPS -> H+ + PAP + Lithocholic acid 3-sulfate | cytosol | 2.8.2.14 | SULT2A1 | 16949895, 19131563, 25210150 Closed in the default model.
Formation of Tauroursodeoxycholate | taurine + Ursodeoxycholyl Coenzyme A -> CoA + tauroursodeoxycholate | cytosol | - | BAAT | 11344576, 6631218 Closed in the default model.
Transport of Bile Acid, Tauroursodeoxycholate, Active Transport | ATP [cytosol] + H2O [cytosol] + tauroursodeoxycholate [cytosol] -> ADP [cytosol] + H+ [cytosol] + Pi [cytosol] + tauroursodeoxycholate [extracellular] | several | - | ABCB11 or ABCC3 or ABCC11 | 19498215
Tauroursodeoxycholic acid sulfotransferase | PAPS + tauroursodeoxycholate -> H+ + PAP + Tauroursodeoxycholic acid 3-sulfate | cytosol | 2.8.2.14 | SULT2A1 | 16949895, 19131563, 25210150 Closed in the default model.
MAR10099 | taurine + omega-muricholoyl-CoA -> CoA + H+ + tauro-omega-muricholic acid | cytosol | - | - | 12810727, 6884990 Closed in the default model.
MAR10107 | taurine + hyocholoyl-CoA -> CoA + H+ + taurohyocholic acid | cytosol | - | - | 12810727, 6884990 Closed in the default model.
MAR10113 | taurine + dehydrocholoyl-CoA -> CoA + H+ + taurodehydrocholic acid | cytosol | - | - | 12810727, 6884990 Closed in the default model.
MAR10130 | taurine + ursodeoxycholoyl-CoA -> CoA + tauroursodeoxycholate | cytosol | - | - | -
3-dehydrocholic acid formation | cholate + H+ + NADPH + O2 -> 2 H2O + NADP+ + 3-Dehydrocholic acid; 3oxo-7alpha,12alpha-Dihydroxy-5beta-cholan-24-oic acid | cytosol | 1.14.13.97 | CYP3A4 | 15708356, 17263554 Closed in the default model.
UDP-Glucuronosyltransferase (UGT) cytosolic (cholic acid) | cholate + UDP-glucuronate -> UDP + Cholic acid-24glucuronide, CA-24G | cytosol | 2.4.1.17 | UGT2A1 | 10529008, 8244999, 21995321, 23756265 Closed in the default model.
Cholic acid sulfotransferase | cholate + PAPS -> H+ + PAP + Cholic acid 3-sulfate | cytosol | 2.8.2.14 | SULT2A1 | 16949895, 19131563, 25210150 Closed in the default model.
MAR01673 | 7alpha-hydroxycholest-4-en-3-one + H+ + NADPH -> 7alpha-hydroxy-5beta-cholestan-3-one + NADP+ | cytosol | 1.3.1.3, 1.3.99.6 | AKR1D1 | 7508385 Closed in the default model.
MAR01676 | 7alpha-hydroxy-5beta-cholestan-3-one + H+ + NADPH -> 5beta-cholestane-3alpha,7alpha-diol + NADP+ | cytosol | 1.1.1.213, 1.1.1.50 | AKR1C2 or AKR1C1 or AKR1C3 or AKR1C4 | 1554355, 1591235, 3459552 Closed in the default model.
MAR01681 | 5beta-cholestane-3alpha,7alpha-diol + H+ + NADPH + O2 -> 5beta-cholestane-3alpha,7alpha,26-triol + H2O + NADP+ | cytosol | 1.14.13.15 | CYP27A1 | 1708392, 2019602, 9660774 Closed in the default model.
RE1826C | 5beta-cholestane-3alpha,7alpha-diol + H+ + NADPH + O2 -> H2O + NADP+ + 5beta-cholestane-3alpha,7alpha,27-triol | cytosol | 1.1.1.1 | - | 11454857 Closed in the default model.
RE1804C | NAD+ + 5beta-cholestane-3alpha,7alpha,27-triol -> 3alpha,7alpha-dihydroxy-5beta-cholestan-26-al + H+ + NADH | cytosol | 1.5.3.11 | - | 9660774 Closed in the default model.
MAR01684 | 3alpha,7alpha-dihydroxy-5beta-cholestan-26-al + H+ + NADH -> 5beta-cholestane-3alpha,7alpha,26-triol + NAD+ | cytosol | 1.1.1.1 | ADHFE1 or ADH6 or ADH1A or ADH7 or ADH1B or ADH5 or ADH4 or ADH1C | 5487878, 6338006, 6379302 Closed in the default model.
MAR01692 | 3alpha,7alpha-dihydroxy-5beta-cholestan-26-al + H2O + NAD+ -> 3alpha,7alpha-dihydroxy-5beta-cholestanate + 2 H+ + NADH | cytosol | 1.2.1.3 | ALDH3A2 or ALDH2 or ALDH1B1 or ALDH9A1 or ALDH7A1 | 11182138, 8155713, 9538213 Closed in the default model.
MAR01697 | 3alpha,7alpha-dihydroxy-5beta-cholestanate + ATP + CoA -> 25(R)DHCA-CoA + AMP + PPi | cytosol | 6.2.1.28, 6.2.1.7 | SLC27A5 or SLC27A2 | 10479480, 10749848, 11980911
Propionyl Coenzyme A C2-Trimethyltridecanoyltransferase | 25(R)DHCA-CoA + CoA + O2 -> chenodeoxycholoyl-CoA + H2O + propanoyl-CoA | cytosol | 2.3.1.154 | - | 10706581 Closed in the default model.
MAR01718 | chenodeoxycholoyl-CoA + H2O -> chenodiol + CoA + H+ | cytosol | 3.1.2.2 | ACOT7 or ACOT2 or BAAT or ACOT4 or ACOT1 or ACOT6 | 11673457, 11454857, 10944470, 10817395 Closed in the default model.
MAR01726 | AMP + chenodeoxycholoyl-CoA + PPi <-> ATP + chenodiol + CoA | cytosol | 6.2.1.7 | SLC27A5 or SLC27A2 | 10749848, 10884298, 15026425, 438652, 6173037
MAR01729 | chenodiol + PAPS -> H+ + PAP + sulfochenodeoxycholate | cytosol | 2.8.2.14 | SULT2A1 | -
MAR01730 | H2O + sulfochenodeoxycholate -> chenodiol + H+ + sulfate | cytosol | 3.1.6.2 | STS | 1606923, 10049998 Closed in the default model.
RE1807C | 3alpha,7alpha-dihydroxy-5beta-cholestan-26-al + H2O + NADP+ -> 3alpha,7alpha-dihydroxy-5beta-cholestanate + 2 H+ + NADPH | cytosol | 5.3.3.8 | - | 9660774 Closed in the default model.
MAR01678 | 7alpha-hydroxy-5beta-cholestan-3-one + H+ + NADH -> 5beta-cholestane-3alpha,7alpha-diol + NAD+ | cytosol | 1.1.1.50 | AKR1C4 | 1554355, 1591235, 3459552 Closed in the default model.